AGORA2 Brachyspira pilosicoli B2904: Plant polysaccharide degradation
Organism: Brachyspira pilosicoli B2904
5 reactions and 6 genes.

reaction | equation | compartment | EC | gene rule | PMID
a-galactosidase (stachyose) | H2O + Stachyose <=> D-Galactose + Raffinose | cytosol | 3.2.1.22 | g.24488.CDS.1985 or g.24488.CDS.1810 or g.24488.CDS.1878 or g.24488.CDS.1722 | -
Raffinose galactohydrolase | H2O + Raffinose => D-Galactose + Sucrose | cytosol | 3.2.1.22 | g.24488.CDS.1810 or g.24488.CDS.1985 or g.24488.CDS.1722 or g.24488.CDS.1878 | -
sucrose hydrolyzing enzyme | H2O + Sucrose => D-Fructose + D-glucose | cytosol | 3.2.1.26 | g.24488.CDS.41 | -
raffinose hydrolyzing enzyme | H2O + Raffinose => D-Fructose + Melibiose | cytosol | 3.2.1.26 | g.24488.CDS.862 | -
a-galactosidase (melibiose) | H2O + Melibiose => D-Galactose + D-glucose | cytosol | 3.2.1.22 | g.24488.CDS.1722 or g.24488.CDS.1878 or g.24488.CDS.1810 or g.24488.CDS.1985 | -

Genes: g.24488.CDS.1722, g.24488.CDS.1878, g.24488.CDS.1810, g.24488.CDS.1985, g.24488.CDS.862, g.24488.CDS.41